Pathway: Metabolic pathways - Pituophis catenifer annectens (San Diego gophersnake) (part 9 of 12)
KEGG pathway pcae01100
Organism: Pituophis catenifer annectens (San Diego gophersnake) (Eukaryotes > Animals > Reptiles > Squamata)
Genes are placed on KEGG's reference pathway by orthology. The organism may not use every step.

## Further reactions
* NAD+ <=> NADP+. NADPH + NAD+ + H+ <=> NADP+ + NADH + H+ (R13176, EC 7.1.1.1). Catalysed by proton-translocating NAD(P)+ transhydrogenase: NNT (139313325), 139324057.
* dGDP <=> dGTP. dGTP + Pyruvate <=> dGDP + Phosphoenolpyruvate (R01858, EC 2.7.1.40). Catalysed by pyruvate kinase: PKM; pyruvate kinase isozymes R/L: PKLR.
* dCDP <=> dCMP. ATP + dCMP <=> ADP + dCDP (R01665, EC 2.7.4.14). Catalysed by UMP-CMP kinase: CMPK1.
* Links Enzyme N6-(lipoyl)lysine + 4-Methyl-2-oxopentanoate and [Dihydrolipoyllysine-residue (2-methylpropanoyl)transferase] S-(3-methylbutanoyl)dihydrolipoyllysine. 4-Methyl-2-oxopentanoate + Enzyme N6-(lipoyl)lysine <=> [Dihydrolipoyllysine-residue (2-methylpropanoyl)transferase] S-(3-methylbutanoyl)dihydrolipoyllysine + CO2 (R01702, EC 1.2.4.4). Catalysed by 2-oxoisovalerate dehydrogenase E1 component subunit alpha: BCKDHA; 2-oxoisovalerate dehydrogenase E1 component subunit beta: BCKDHB.
* L-Arginine <=> N(omega)-Hydroxyarginine. L-Arginine + Oxygen + NADPH + H+ <=> N(omega)-Hydroxyarginine + NADP+ + H2O (R00558, EC 1.14.13.39). Catalysed by nitric-oxide synthase, brain: NOS1 (139322333); nitric-oxide synthase, inducible: NOS2 (139318128); nitric-oxide synthase, endothelial: NOS3 (139317531).
* N(omega)-Hydroxyarginine <=> Nitric oxide. NADPH + 2 N(omega)-Hydroxyarginine + 2 Oxygen + H+ <=> NADP+ + 2 Nitric oxide + 2 L-Citrulline + 2 H2O (R00111, EC 1.14.13.39). Catalysed by nitric-oxide synthase, brain: NOS1; nitric-oxide synthase, inducible: NOS2; nitric-oxide synthase, endothelial: NOS3.
* 4-Guanidinobutanoate <=> 4-Aminobutanoate. L-Arginine + 4-Aminobutanoate <=> L-Ornithine + 4-Guanidinobutanoate (R01989, EC 2.1.4.1). Catalysed by glycine amidinotransferase: GATM.
* 4-Aminobutanoate <=> Homocarnosine. ATP + L-Histidine + 4-Aminobutanoate <=> ADP + Orthophosphate + Homocarnosine (R01991, EC 6.3.2.11). Catalysed by carnosine synthase: CARNS1.
* 4-Aminobutanoate <=> Homocarnosine. Homocarnosine + H2O <=> 4-Aminobutanoate + L-Histidine (R01992, EC 3.4.13.18, 3.4.13.20). Catalysed by beta-Ala-His dipeptidase: 139315922; cytosolic nonspecific dipeptidase: CNDP2.
* 4-Guanidinobutanoate <=> 4-Aminobutanoate. 4-Guanidinobutanoate + H2O <=> 4-Aminobutanoate + Urea (R01990, EC 3.5.3.7). Catalysed by taurocyamine/4-guanidinobutanoate/3-guanidinopropanoate hydrolase: AGMAT (139325961).
* D-Arginine <=> 5-Guanidino-2-oxopentanoate. D-Arginine + H2O + Oxygen <=> 5-Guanidino-2-oxopentanoate + Ammonia + Hydrogen peroxide (R02923, EC 1.4.3.3). Catalysed by D-amino-acid oxidase: DAO.
* L-Citrulline <=> L-Arginine. 2 L-Arginine + 4 Oxygen + 3 NADPH + 3 H+ <=> 2 Nitric oxide + 2 L-Citrulline + 3 NADP+ + 4 H2O (R00557, EC 1.14.13.39). Catalysed by nitric-oxide synthase, brain: NOS1; nitric-oxide synthase, inducible: NOS2; nitric-oxide synthase, endothelial: NOS3.
* Pyridoxamine phosphate <=> Pyridoxamine. ATP + Pyridoxamine <=> ADP + Pyridoxamine phosphate (R02493, EC 2.7.1.35). Catalysed by pyridoxine kinase: PDXK.
* Pyridoxamine phosphate <=> Pyridoxamine. Pyridoxamine + Orthophosphate <=> Pyridoxamine phosphate + H2O (R02494, EC 3.1.3.74). Catalysed by pyridoxal phosphate phosphatase PHOSPHO2: PHOSPHO2.
* D-Gluconic acid <=> D-Glucono-1,5-lactone. D-Glucono-1,5-lactone + H2O <=> D-Gluconic acid (R01519, EC 3.1.1.17). Catalysed by gluconolactonase: RGN.
* D-Gluconic acid <=> 6-Phospho-D-gluconate. ATP + D-Gluconic acid <=> ADP + 6-Phospho-D-gluconate (R01737, EC 2.7.1.12). Catalysed by gluconokinase: IDNK (139311235).
* Tryptamine <=> Indole-3-acetaldehyde. Tryptamine + H2O + Oxygen <=> Indole-3-acetaldehyde + Ammonia + Hydrogen peroxide (R02173, EC 1.4.3.22, 1.4.3.4). Catalysed by monoamine oxidase: 139316631; diamine oxidase: AOC1 (139317534).
* Pregnenolone <=> 3beta-Hydroxypregn-5-en-20-one sulfate. Pregnenolone + Sulfate <=> 3beta-Hydroxypregn-5-en-20-one sulfate + H2O (R08942, EC 3.1.6.2). Catalysed by steryl-sulfatase: STS.
* 17alpha-Hydroxyprogesterone <=> Androstenedione. 17alpha-Hydroxyprogesterone + [Reduced NADPH---hemoprotein reductase] + Oxygen <=> Androstenedione + Acetate + [Oxidized NADPH---hemoprotein reductase] + H2O (R08518, EC 1.14.14.32). Catalysed by steroid 17alpha-monooxygenase / 17alpha-hydroxyprogesterone deacetylase: 139317913, CYP17A1.
* Androstenedione <=> 11beta-Hydroxyandrost-4-ene-3,17-dione. 2 Reduced adrenal ferredoxin + Androstenedione + Oxygen + 2 H+ <=> 11beta-Hydroxyandrost-4-ene-3,17-dione + 2 Oxidized adrenal ferredoxin + H2O (R02725, EC 1.14.15.4). Catalysed by steroid 11beta-monooxygenase: 139314526.
* 11beta-Hydroxyandrost-4-ene-3,17-dione <=> Adrenosterone. 11beta-Hydroxyandrost-4-ene-3,17-dione + NADP+ <=> Adrenosterone + NADPH + H+ (R04758, EC 1.1.1.146). Catalysed by corticosteroid 11-beta-dehydrogenase isozyme 1: HSD11B1, 139321697.
* Androstenedione <=> 5alpha-Androstane-3,17-dione. 5alpha-Androstane-3,17-dione + NADP+ <=> Androstenedione + NADPH + H+ (R10242, EC 1.3.1.22). Catalysed by 3-oxo-5-alpha-steroid 4-dehydrogenase 1: SRD5A1; 3-oxo-5-alpha-steroid 4-dehydrogenase 2: SRD5A2; 3-oxo-5-alpha-steroid 4-dehydrogenase 3 / polyprenol reductase: SRD5A3.
* 5alpha-Androstane-3,17-dione <=> Dihydrotestosterone. 5alpha-Androstane-3,17-dione + NADPH + H+ <=> Dihydrotestosterone + NADP+ (R13220, EC 1.1.1.64). Catalysed by testosterone 17beta-dehydrogenase (NADP+): HSD17B3.
* Androsterone <=> 5alpha-Androstane-3,17-dione. Androsterone + NAD+ <=> 5alpha-Androstane-3,17-dione + NADH + H+ (R02476, EC 1.1.1.239, 1.1.1.-). Catalysed by 17beta-estradiol 17-dehydrogenase / all-trans-retinol dehydrogenase (NAD+) / 3alpha(17beta)-hydroxysteroid dehydrogenase (NAD+): 139312793; 11-cis-retinol dehydrogenase / 3alpha-hydroxysteroid dehydrogenase: RDH5.
* Androsterone <=> Androsterone glucuronide. Androsterone + UDP-glucuronate <=> Androsterone glucuronide + UDP (R02478, EC 2.4.1.17). Catalysed by glucuronosyltransferase: 139309074.
* Progesterone <=> 5beta-Pregnane-3,20-dione. 5beta-Pregnane-3,20-dione + Acceptor <=> Progesterone + Reduced acceptor (R02215, EC 1.3.99.6). Catalysed by 3-oxo-5-beta-steroid 4-dehydrogenase: AKR1D1.
* Progesterone <=> 11beta-Hydroxyprogesterone. Progesterone + 2 Reduced ferredoxin + Oxygen + 2 H+ <=> 11beta-Hydroxyprogesterone + 2 Oxidized ferredoxin + H2O (R02218, EC 1.14.15.4). Catalysed by steroid 11beta-monooxygenase: 139314526.
* 11beta-Hydroxyprogesterone <=> Corticosterone. 11beta-Hydroxyprogesterone + [Reduced NADPH---hemoprotein reductase] + Oxygen <=> Corticosterone + [Oxidized NADPH---hemoprotein reductase] + H2O (R03849, EC 1.14.14.16). Catalysed by steroid 21-monooxygenase: CYP21A2.
* Progesterone <=> 5beta-Pregnane-3,20-dione. Progesterone + NADPH + H+ <=> 5beta-Pregnane-3,20-dione + NADP+ (R02219, EC 1.3.1.3). Catalysed by 3-oxo-5-beta-steroid 4-dehydrogenase: AKR1D1.
* Dehydroepiandrosterone <=> Dehydroepiandrosterone sulfate. Dehydroepiandrosterone sulfate + H2O <=> Dehydroepiandrosterone + Sulfate (R03404, EC 3.1.6.2). Catalysed by steryl-sulfatase: STS.
* Estrone <=> Estradiol-17beta. Estradiol-17beta + NAD+ <=> Estrone + NADH + H+ (R02352, EC 1.1.1.62). Catalysed by 17beta-estradiol 17-dehydrogenase / very-long-chain 3-oxoacyl-CoA reductase: HSD17B12 (139307865); 17beta-estradiol 17-dehydrogenase / 3alpha(17beta)-hydroxysteroid dehydrogenase (NAD+): HSD17B2; 17beta-estradiol 17-dehydrogenase / all-trans-retinol dehydrogenase (NAD+) / 3alpha(17beta)-hydroxysteroid dehydrogenase (NAD+): 139312793; 17beta-estradiol 17-dehydrogenase / 3alpha(17beta)-hydroxysteroid dehydrogenase (NAD+) / 3-oxoacyl-[acyl-carrier protein] reductase alpha subunit: HSD17B8; 17beta-estradiol 17-dehydrogenase / 3beta-hydroxysteroid 3-dehydrogenase: HSD17B7.
* Testosterone <=> Androstenediol. Testosterone + H+ + NADH <=> Androstenediol + NAD+ (R02499, EC 1.1.1.145, 5.3.3.1). Catalysed by 3beta-hydroxy-Delta5-steroid dehydrogenase / steroid Delta-isomerase: 139311012.
* Estriol <=> 16alpha-Hydroxyestrone. Estriol + NAD+ <=> 16alpha-Hydroxyestrone + NADH + H+ (R04681, EC 1.1.1.62). Catalysed by 17beta-estradiol 17-dehydrogenase / very-long-chain 3-oxoacyl-CoA reductase: HSD17B12; 17beta-estradiol 17-dehydrogenase / 3alpha(17beta)-hydroxysteroid dehydrogenase (NAD+): HSD17B2; 17beta-estradiol 17-dehydrogenase / all-trans-retinol dehydrogenase (NAD+) / 3alpha(17beta)-hydroxysteroid dehydrogenase (NAD+): 139312793; 17beta-estradiol 17-dehydrogenase / 3alpha(17beta)-hydroxysteroid dehydrogenase (NAD+) / 3-oxoacyl-[acyl-carrier protein] reductase alpha subunit: HSD17B8; 17beta-estradiol 17-dehydrogenase / 3beta-hydroxysteroid 3-dehydrogenase: HSD17B7.
* Estriol <=> 16alpha-Hydroxyestrone. Estriol + NADP+ <=> 16alpha-Hydroxyestrone + NADPH + H+ (R04682, EC 1.1.1.62). Catalysed by 17beta-estradiol 17-dehydrogenase / very-long-chain 3-oxoacyl-CoA reductase: HSD17B12; 17beta-estradiol 17-dehydrogenase / 3alpha(17beta)-hydroxysteroid dehydrogenase (NAD+): HSD17B2; 17beta-estradiol 17-dehydrogenase / all-trans-retinol dehydrogenase (NAD+) / 3alpha(17beta)-hydroxysteroid dehydrogenase (NAD+): 139312793; 17beta-estradiol 17-dehydrogenase / 3alpha(17beta)-hydroxysteroid dehydrogenase (NAD+) / 3-oxoacyl-[acyl-carrier protein] reductase alpha subunit: HSD17B8; 17beta-estradiol 17-dehydrogenase / 3beta-hydroxysteroid 3-dehydrogenase: HSD17B7.
* Estrone <=> Estradiol-17beta. Estradiol-17beta + NADP+ <=> Estrone + NADPH + H+ (R02353, EC 1.1.1.62). Catalysed by 17beta-estradiol 17-dehydrogenase / very-long-chain 3-oxoacyl-CoA reductase: HSD17B12; 17beta-estradiol 17-dehydrogenase / 3alpha(17beta)-hydroxysteroid dehydrogenase (NAD+): HSD17B2; 17beta-estradiol 17-dehydrogenase / all-trans-retinol dehydrogenase (NAD+) / 3alpha(17beta)-hydroxysteroid dehydrogenase (NAD+): 139312793; 17beta-estradiol 17-dehydrogenase / 3alpha(17beta)-hydroxysteroid dehydrogenase (NAD+) / 3-oxoacyl-[acyl-carrier protein] reductase alpha subunit: HSD17B8; 17beta-estradiol 17-dehydrogenase / 3beta-hydroxysteroid 3-dehydrogenase: HSD17B7.
* Thymine <=> Thymidine. Thymidine + Orthophosphate <=> Thymine + 2-Deoxy-D-ribose 1-phosphate (R01570, EC 2.4.2.4). Catalysed by thymidine phosphorylase: TYMP (139319793).
* Thymidine <=> dTMP. ATP + Thymidine <=> ADP + dTMP (R01567, EC 2.7.1.21). Catalysed by thymidine kinase: TK1 (139312676), TK2 (139323550).
* dTMP <=> dTDP. dTDP + H2O <=> dTMP + Orthophosphate (R02092, EC 3.6.1.5). Catalysed by apyrase: ENTPD1.
* dTDP <=> dTTP. dTTP + H2O <=> dTDP + Orthophosphate (R02095, EC 3.6.1.5). Catalysed by apyrase: ENTPD1.
* dTTP <=> dTMP. dTTP + H2O <=> dTMP + Diphosphate (R11323, EC 3.6.1.-). Catalysed by putative bifunctional nucleoside triphosphate pyrophosphatase / methyltransferase: ASMTL.
* Thymidine <=> dTMP. dTMP + H2O <=> Thymidine + Orthophosphate (R01569, EC 3.1.3.5, 3.1.3.89). Catalysed by 5'-nucleotidase: NT5C1B, 139310833, NT5C, NT5C2, NT5C1A, NT5M; 5'-deoxynucleotidase: HDDC2; 5'-nucleotidase: NT5E.
* Thomsen-Friedenreich antigen <=> Sialyl T antigen. CMP-N-acetylneuraminate + Thomsen-Friedenreich antigen <=> CMP + Sialyl T antigen (R05913, EC 2.4.3.4). Catalysed by beta-galactoside alpha-2,3-sialyltransferase (sialyltransferase 4A): ST3GAL1 (139314620); beta-galactoside alpha-2,3-sialyltransferase (sialyltransferase 4B): ST3GAL2 (139323344).
* Sialyl T antigen <=> (Gal)1 (GalNAc)1 (Neu5Ac)2 (Ser/Thr)1. CMP-N-acetylneuraminate + Sialyl T antigen <=> CMP + G00027 (R05914, EC 2.4.3.3, 2.4.3.7). Catalysed by N-acetylgalactosaminide alpha-2,6-sialyltransferase (sialyltransferase 7C): ST6GALNAC3 (139313958); N-acetylgalactosaminide alpha-2,6-sialyltransferase (sialyltransferase 7D): ST6GALNAC4 (139325829); alpha-N-acetylgalactosaminide alpha-2,6-sialyltransferase (sialyltransferase 7A): ST6GALNAC1 (139310445); alpha-N-acetylgalactosaminide alpha-2,6-sialyltransferase (sialyltransferase 7B): ST6GALNAC2 (139310446).
* (GalNAc)1 (GlcNAc)1 (Ser/Thr)1 <=> (Gal)1 (GalNAc)1 (GlcNAc)1 (Ser/Thr)1. UDP-D-galactose + G00031 <=> UDP + G00032 (R07628, EC 2.4.1.-). Catalysed by beta-1,4-galactosyltransferase 5: B4GALT5.
* Biotin <=> Biotinyl-5'-AMP. ATP + Biotin <=> Diphosphate + Biotinyl-5'-AMP (R01074, EC 6.3.4.10, 6.3.4.11, 6.3.4.15, 6.3.4.9). Catalysed by biotin---protein ligase: HLCS (139316677).
* Biotinyl-5'-AMP <=> Holo-[carboxylase]. Biotinyl-5'-AMP + Apo-[carboxylase] <=> AMP + Holo-[carboxylase] (R05145, EC 6.3.4.10, 6.3.4.11, 6.3.4.15, 6.3.4.9). Catalysed by biotin---protein ligase: HLCS.
* HCO3- <=> CO2. HCO3- + H+ <=> CO2 + H2O (R10092, EC 4.2.1.1). Catalysed by carbonic anhydrase: CA7 (139323493); carbonic anhydrase 2: 139314690; carbonic anhydrase 4: CA4 (139308474).
* Starch <=> alpha-D-Glucose. Starch + H2O <=> D-Glucose + Starch (R01790, EC 3.2.1.3). Catalysed by maltase-glucoamylase: SI.
* Maltose <=> D-Glucose. Maltose + H2O <=> 2 D-Glucose (R00028, EC 3.2.1.20). Catalysed by maltase-glucoamylase: SI; lysosomal alpha-glucosidase: GAA, 139325148; neutral alpha-glucosidase C: GANC.
* S-Adenosyl-L-homocysteine <=> S-Adenosyl-L-methionine. S-Adenosyl-L-methionine + Glycine <=> S-Adenosyl-L-homocysteine + Sarcosine (R00367, EC 2.1.1.20). Catalysed by glycine N-methyltransferase: GNMT (139308631).
* 6-Pyruvoyltetrahydropterin <=> 6-Lactoyl-5,6,7,8-tetrahydropterin. 6-Lactoyl-5,6,7,8-tetrahydropterin + NADP+ <=> 6-Pyruvoyltetrahydropterin + NADPH + H+ (R04285, EC 1.1.1.184, 1.1.1.21). Catalysed by aldehyde reductase: 139319983; carbonyl reductase 1: 139316682.
* 6-Lactoyl-5,6,7,8-tetrahydropterin <=> Tetrahydrobiopterin. Tetrahydrobiopterin + NADP+ <=> 6-Lactoyl-5,6,7,8-tetrahydropterin + NADPH + H+ (R01813, EC 1.1.1.153). Catalysed by sepiapterin reductase: SPR.
* Tetrahydrobiopterin <=> Dihydrobiopterin. Dihydrobiopterin + NADH + H+ <=> Tetrahydrobiopterin + NAD+ (R01793, EC 1.5.1.34). Catalysed by dihydropteridine reductase: QDPR (139320122).
* 7,8-Dihydrobiopterin <=> Sepiapterin. 7,8-Dihydrobiopterin + NADP+ <=> Sepiapterin + NADPH + H+ (R02975, EC 1.1.1.153, 1.1.1.184). Catalysed by sepiapterin reductase: SPR; carbonyl reductase 1: 139316682.
* Tetrahydrobiopterin <=> Dihydrobiopterin. Dihydrobiopterin + NADPH + H+ <=> Tetrahydrobiopterin + NADP+ (R01794, EC 1.5.1.34). Catalysed by dihydropteridine reductase: QDPR.
* Tetrahydrobiopterin <=> 4a-Hydroxytetrahydrobiopterin. L-Phenylalanine + Tetrahydrobiopterin + Oxygen <=> L-Tyrosine + 4a-Hydroxytetrahydrobiopterin (R07211, EC 1.14.16.1). Catalysed by phenylalanine-4-hydroxylase: PAH.
* 4a-Hydroxytetrahydrobiopterin <=> Dihydrobiopterin. 4a-Hydroxytetrahydrobiopterin <=> Dihydrobiopterin + H2O (R04734, EC 4.2.1.96). Catalysed by 4a-hydroxytetrahydrobiopterin dehydratase: PCBD2 (139309714), PCBD1 (139318102).
* Tetrahydrobiopterin <=> 4a-Hydroxytetrahydrobiopterin. L-Tyrosine + Tetrahydrobiopterin + Oxygen <=> 3,4-Dihydroxy-L-phenylalanine + 4a-Hydroxytetrahydrobiopterin (R07212, EC 1.14.16.2). Catalysed by tyrosine 3-monooxygenase: 139319848, TH.
* Tetrahydrobiopterin <=> 4a-Hydroxytetrahydrobiopterin. L-Tryptophan + Tetrahydrobiopterin + Oxygen <=> 5-Hydroxy-L-tryptophan + 4a-Hydroxytetrahydrobiopterin (R07213, EC 1.14.16.4). Catalysed by tryptophan 5-monooxygenase: TPH2, TPH1.
* Tetrahydrobiopterin <=> 6-(1'-Hydroxy-2'-oxopropyl)-tetrahydropterin. Tetrahydrobiopterin + NADP+ <=> 6-(1'-Hydroxy-2'-oxopropyl)-tetrahydropterin + NADPH + H+ (R11764, EC 1.1.1.21). Catalysed by aldehyde reductase: 139319983.
* 6-(1'-Hydroxy-2'-oxopropyl)-tetrahydropterin <=> 6-Pyruvoyltetrahydropterin. 6-(1'-Hydroxy-2'-oxopropyl)-tetrahydropterin + NADP+ <=> 6-Pyruvoyltetrahydropterin + NADPH + H+ (R11763, EC 1.1.1.153). Catalysed by sepiapterin reductase: SPR.
* Tetrahydrobiopterin <=> 7,8-Dihydrobiopterin. Tetrahydrobiopterin + NADP+ <=> 7,8-Dihydrobiopterin + NADPH + H+ (R11765, EC 1.5.1.3). Catalysed by dihydrofolate reductase: DHFR.
* Naringenin <=> Naringenin 7-O-beta-D-glucoside. Naringenin 7-O-beta-D-glucoside + H2O <=> Naringenin + beta-D-Glucose (R13081, EC 3.2.1.21). Catalysed by beta-glucosidase: 139320920; beta-glucosidase: 139320550.
* N-Acetylneuraminate <=> N-Acetyl-D-mannosamine. N-Acetylneuraminate <=> N-Acetyl-D-mannosamine + Pyruvate (R01811, EC 4.1.3.3). Catalysed by N-acetylneuraminate lyase: NPL (139313804).
* Tyramine <=> 4-Hydroxyphenylacetaldehyde. Tyramine + H2O + Oxygen <=> 4-Hydroxyphenylacetaldehyde + Ammonia + Hydrogen peroxide (R02382, EC 1.4.3.4). Catalysed by monoamine oxidase: 139316631.
* Very-long-chain acyl-CoA <=> Very-long-chain trans-2,3-dehydroacyl-CoA. Very-long-chain acyl-CoA + NADP+ <=> Very-long-chain trans-2,3-dehydroacyl-CoA + NADPH + H+ (R10828, EC 1.3.1.93). Catalysed by very-long-chain enoyl-CoA reductase: TECR (139312541), 139315044.
* (S)-4-Hydroxymandelonitrile <=> Dhurrin. Dhurrin + H2O <=> (S)-4-Hydroxymandelonitrile + beta-D-Glucose (R10035, EC 3.2.1.21). Catalysed by beta-glucosidase: 139320920; beta-glucosidase: 139320550.
* Sphinganine <=> Sphinganine 1-phosphate. ATP + Sphinganine <=> ADP + Sphinganine 1-phosphate (R02976, EC 2.7.1.91). Catalysed by sphingosine kinase: SPHK1.
* Sphinganine 1-phosphate <=> Ethanolamine phosphate. Sphinganine 1-phosphate <=> Ethanolamine phosphate + Hexadecanal (R02464, EC 4.1.2.27). Catalysed by sphinganine-1-phosphate aldolase: SGPL1.
* Ethanolamine phosphate <=> Acetaldehyde. Ethanolamine phosphate + H2O <=> Acetaldehyde + Ammonia + Orthophosphate (R00748, EC 4.2.3.2). Catalysed by ethanolamine-phosphate phospho-lyase: ETNPPL (139320756).
* Sphinganine <=> Dihydroceramide. Dihydroceramide + H2O <=> Fatty acid + Sphinganine (R06518, EC 3.5.1.23). Catalysed by dihydroceramidase: ACER3 (139317136); acid ceramidase: ASAH1; neutral ceramidase: ASAH2.
* Sphinganine <=> Sphinganine 1-phosphate. Sphinganine 1-phosphate + H2O <=> Sphinganine + Orthophosphate (R06520, EC 3.1.3.4). Catalysed by phospholipid phosphatase: PLPP2, 139312975, PLPP1, PLPP3; sphingosine-1-phosphate phosphatase 1: SGPP1 (139308153); sphingosine-1-phosphate phosphotase 2: SGPP2 (139318561).
* Phytosphingosine <=> Phytoceramide. Phytoceramide + H2O <=> Fatty acid + Phytosphingosine (R06528, EC 3.5.1.23). Catalysed by acid ceramidase: ASAH1; neutral ceramidase: ASAH2.
* N-Acylsphingosine <=> Ceramide 1-phosphate. ATP + N-Acylsphingosine <=> ADP + Ceramide 1-phosphate (R01495, EC 2.7.1.138). Catalysed by ceramide kinase: 139310928, CERK (139319267).
* N-Acylsphingosine <=> Sphingosine. Acyl-CoA + Sphingosine <=> CoA + N-Acylsphingosine (R01496, EC 2.3.1.291, 2.3.1.297, 2.3.1.298, 2.3.1.299). Catalysed by sphingoid base N-stearoyltransferase: CERS1; sphingoid base N-palmitoyltransferase: CERS5, CERS6; very-long-chain ceramide synthase: CERS2; very-long-chain ceramide synthase / ultra-long-chain ceramide synthase: CERS3.
* Sphingosine <=> Psychosine. UDP-alpha-D-galactose + Sphingosine <=> UDP + Psychosine (R01928, EC 2.4.1.47). Catalysed by ceramide galactosyltransferase: UGT8.
* Sphingosine <=> Sphingosine 1-phosphate. Sphingosine 1-phosphate + H2O <=> Sphingosine + Orthophosphate (R06521, EC 3.1.3.4). Catalysed by phospholipid phosphatase: PLPP2, 139312975, PLPP1, PLPP3; sphingosine-1-phosphate phosphatase 1: SGPP1; sphingosine-1-phosphate phosphotase 2: SGPP2.
* Sphingosine <=> Psychosine. Psychosine + H2O <=> D-Galactose + Sphingosine (R13179, EC 3.2.1.46). Catalysed by galactosylceramidase: GALC (139308064).
* N-Acylsphingosine <=> Glucosylceramide. Glucosylceramide + H2O <=> D-Glucose + N-Acylsphingosine (R01498, EC 3.2.1.45). Catalysed by glucosylceramidase: 139321747, 139321748; non-lysosomal glucosylceramidase: GBA2 (139313402).
* N-Acylsphingosine <=> Sphingomyelin. Sphingomyelin + H2O <=> N-Acylsphingosine + Choline phosphate (R02541, EC 3.1.4.12). Catalysed by sphingomyelin phosphodiesterase: SMPD1 (139316388); sphingomyelin phosphodiesterase 2: SMPD2 (139314149); sphingomyelin phosphodiesterase 3: 139314521, SMPD3 (139323621); sphingomyelin phosphodiesterase 4: SMPD4 (139321854); ectonucleotide pyrophosphatase/phosphodiesterase family member 7: ENPP7 (139310259), 139325444.
* N-Acylsphingosine <=> Galactosylceramide. Galactosylceramide + H2O <=> D-Galactose + N-Acylsphingosine (R03617, EC 3.2.1.46). Catalysed by galactosylceramidase: GALC.
* Galactosylceramide <=> GM4. Galactosylceramide + N-Acetylneuraminate <=> GM4 + H2O (R04018, EC 3.2.1.18). Catalysed by sialidase-1: NEU1 (139309339); sialidase-2/3/4: 139317152, 139317154.
* Galactosylceramide <=> Sulfatide. Sulfatide + H2O <=> Galactosylceramide + Sulfate (R04856, EC 3.1.6.8). Catalysed by arylsulfatase A: ARSA (139319402).
* N-Acylsphingosine <=> Ceramide 1-phosphate. Ceramide 1-phosphate + H2O <=> N-Acylsphingosine + Orthophosphate (R06522, EC 3.1.3.4). Catalysed by phospholipid phosphatase: PLPP2, 139312975, PLPP1, PLPP3; sphingosine-1-phosphate phosphatase 1: SGPP1; sphingosine-1-phosphate phosphotase 2: SGPP2.
* N-Acylsphingosine <=> Sphingomyelin. N-Acylsphingosine + Phosphatidylcholine <=> Sphingomyelin + 1,2-Diacyl-sn-glycerol (R08969, EC 2.7.8.27). Catalysed by sphingomyelin synthase / ceramide phosphoethanolamine synthase / phosphatidylethanolamine phospholipase C: SGMS1 (139318430), SGMS2 (139320293).
* S-(Hydroxymethyl)glutathione <=> S-Formylglutathione. S-(Hydroxymethyl)glutathione + NAD+ <=> S-Formylglutathione + NADH + H+ (R06983, EC 1.1.1.284). Catalysed by S-(hydroxymethyl)glutathione dehydrogenase / alcohol dehydrogenase: 139320056.
* S-Formylglutathione <=> Formate. S-Formylglutathione + H2O <=> Formate + Glutathione (R00527, EC 3.1.2.12). Catalysed by S-formylglutathione hydrolase: ESD (139326001).
* (GlcNAc)2 (Man)5 (Asn)1 <=> (GlcNAc)3 (Man)5 (Asn)1. UDP-N-acetyl-D-glucosamine + G00012 <=> UDP + G00013 (R05983, EC 2.4.1.101). Catalysed by alpha-1,3-mannosyl-glycoprotein beta-1,2-N-acetylglucosaminyltransferase: MGAT1 (139312147).
* (GalNAc)2 (GlcA)1 (S)2 <=> DWA-2. G12336 + H2O <=> DWA-2 + N-Acetylgalactosamine 4-sulfate (R07825, EC 3.2.1.35). Catalysed by hyaluronoglucosaminidase: 139310210, 139319288.
* Dopamine <=> 3,4-Dihydroxyphenylacetaldehyde. Dopamine + H2O + Oxygen <=> 3,4-Dihydroxyphenylacetaldehyde + Ammonia + Hydrogen peroxide (R04300, EC 1.4.3.4). Catalysed by monoamine oxidase: 139316631.
* Dopamine <=> 3-Methoxytyramine. S-Adenosyl-L-methionine + Dopamine <=> S-Adenosyl-L-homocysteine + 3-Methoxytyramine (R04301, EC 2.1.1.6). Catalysed by catechol O-methyltransferase: TOMT (139316850), COMT (139321840).
* 3-Methoxytyramine <=> 3-Methoxy-4-hydroxyphenylacetaldehyde. 3-Methoxytyramine + H2O + Oxygen <=> 3-Methoxy-4-hydroxyphenylacetaldehyde + Hydrogen peroxide + Ammonia (R04890, EC 1.4.3.4). Catalysed by monoamine oxidase: 139316631.
* 3-Methoxy-4-hydroxyphenylacetaldehyde <=> Homovanillate. 3-Methoxy-4-hydroxyphenylacetaldehyde + NAD+ + H2O <=> Homovanillate + NADH + H+ (R04888, EC 1.2.1.5). Catalysed by aldehyde dehydrogenase (NAD(P)+): 139327367.
* Homovanillate <=> 3,4-Dihydroxyphenylacetate. S-Adenosyl-L-methionine + 3,4-Dihydroxyphenylacetate <=> S-Adenosyl-L-homocysteine + Homovanillate (R03304, EC 2.1.1.6). Catalysed by catechol O-methyltransferase: TOMT, COMT.
* 3-Methoxy-4-hydroxyphenylacetaldehyde <=> Homovanillate. 3-Methoxy-4-hydroxyphenylacetaldehyde + NADP+ + H2O <=> Homovanillate + NADPH + H+ (R04889, EC 1.2.1.5). Catalysed by aldehyde dehydrogenase (NAD(P)+): 139327367.
* 5-Oxoproline <=> L-Glutamate. ATP + 5-Oxoproline + 2 H2O <=> ADP + Orthophosphate + L-Glutamate (R00251, EC 3.5.2.9). Catalysed by 5-oxoprolinase (ATP-hydrolysing): OPLAH (139314511).
* Propanoate <=> Propanoyl-CoA. ATP + Propanoate + CoA <=> AMP + Diphosphate + Propanoyl-CoA (R00925, EC 6.2.1.1, 6.2.1.17). Catalysed by acetyl-CoA synthetase: 139314832, ACSS2, ACSS1; propionyl-CoA synthetase: ACSS3 (139319589).
* D-Tagatose 6-phosphate <=> D-Tagatose 1,6-bisphosphate. D-Tagatose 6-phosphate + ATP <=> D-Tagatose 1,6-bisphosphate + ADP (R03236, EC 2.7.1.11). Catalysed by 6-phosphofructokinase 1: PFKM, PFKL.
* D-Tagatose 6-phosphate <=> D-Tagatose 1,6-bisphosphate. CTP + D-Tagatose 6-phosphate <=> CDP + D-Tagatose 1,6-bisphosphate (R03237, EC 2.7.1.11). Catalysed by 6-phosphofructokinase 1: PFKM, PFKL.
* D-Tagatose 6-phosphate <=> D-Tagatose 1,6-bisphosphate. UTP + D-Tagatose 6-phosphate <=> UDP + D-Tagatose 1,6-bisphosphate (R03238, EC 2.7.1.11). Catalysed by 6-phosphofructokinase 1: PFKM, PFKL.
* D-Tagatose 6-phosphate <=> D-Tagatose 1,6-bisphosphate. ITP + D-Tagatose 6-phosphate <=> IDP + D-Tagatose 1,6-bisphosphate (R03239, EC 2.7.1.11). Catalysed by 6-phosphofructokinase 1: PFKM, PFKL.
* D-myo-Inositol 1,4,5-trisphosphate <=> 1D-myo-Inositol 1,4-bisphosphate. D-myo-Inositol 1,4,5-trisphosphate + H2O <=> 1D-myo-Inositol 1,4-bisphosphate + Orthophosphate (R03394, EC 3.1.3.56). Catalysed by inositol polyphosphate 5-phosphatase INPP5A: INPP5A; inositol polyphosphate 5-phosphatase INPP5J/K: INPP5J, INPP5K.
* 1D-myo-Inositol 1,4-bisphosphate <=> myo-Inositol 4-phosphate. 1D-myo-Inositol 1,4-bisphosphate + H2O <=> myo-Inositol 4-phosphate + Orthophosphate (R03393, EC 3.1.3.57). Catalysed by inositol polyphosphate 1-phosphatase: INPP1.
* myo-Inositol 4-phosphate <=> myo-Inositol. myo-Inositol 4-phosphate + H2O <=> myo-Inositol + Orthophosphate (R01186, EC 3.1.3.25). Catalysed by myo-inositol-1(or 4)-monophosphatase: IMPA1, IMPA2.
* D-myo-Inositol 1,4,5-trisphosphate <=> 1D-myo-Inositol 1,3,4,5-tetrakisphosphate. 1D-myo-Inositol 1,3,4,5-tetrakisphosphate + H2O <=> D-myo-Inositol 1,4,5-trisphosphate + Orthophosphate (R03434, EC 3.1.3.62). Catalysed by multiple inositol-polyphosphate phosphatase / 2,3-bisphosphoglycerate 3-phosphatase: MINPP1.
* 1D-myo-Inositol 1,3,4,5-tetrakisphosphate <=> 1D-myo-Inositol 1,3,4-trisphosphate. ATP + 1D-myo-Inositol 1,3,4-trisphosphate <=> ADP + 1D-myo-Inositol 1,3,4,5-tetrakisphosphate (R03428, EC 2.7.1.159). Catalysed by inositol-1,3,4-trisphosphate 5/6-kinase / inositol-tetrakisphosphate 1-kinase: ITPK1.
* D-myo-Inositol 1,4,5-trisphosphate <=> 1D-myo-Inositol 1,4,5,6-tetrakisphosphate. ATP + D-myo-Inositol 1,4,5-trisphosphate <=> ADP + 1D-myo-Inositol 1,4,5,6-tetrakisphosphate (R05800, EC 2.7.1.151). Catalysed by inositol-polyphosphate multikinase: IPMK.
* 1D-myo-Inositol 1,4,5,6-tetrakisphosphate <=> 1D-myo-Inositol 1,3,4,5,6-pentakisphosphate. ATP + 1D-myo-Inositol 1,4,5,6-tetrakisphosphate <=> ADP + 1D-myo-Inositol 1,3,4,5,6-pentakisphosphate (R05801, EC 2.7.1.151). Catalysed by inositol-polyphosphate multikinase: IPMK.
* Putrescine <=> 4-Aminobutyraldehyde. Putrescine + Oxygen + H2O <=> 4-Aminobutyraldehyde + Ammonia + Hydrogen peroxide (R01151, EC 1.4.3.22). Catalysed by diamine oxidase: AOC1.
* 4-Aminobutyraldehyde <=> 4-Aminobutanoate. 4-Aminobutyraldehyde + NADP+ + H2O <=> 4-Aminobutanoate + NADPH + H+ (R01986, EC 1.2.1.3). Catalysed by aldehyde dehydrogenase (NAD+): 139308456, ALDH2; aldehyde dehydrogenase family 9 member A1: 139314897; aldehyde dehydrogenase family 7 member A1: ALDH7A1.
* 4-Aminobutyraldehyde <=> 4-Aminobutanoate. 4-Aminobutyraldehyde + NAD+ + H2O <=> 4-Aminobutanoate + NADH + H+ (R02549, EC 1.2.1.3). Catalysed by aldehyde dehydrogenase (NAD+): 139308456, ALDH2; aldehyde dehydrogenase family 9 member A1: 139314897; aldehyde dehydrogenase family 7 member A1: ALDH7A1.
* Putrescine <=> N-Acetylputrescine. Acetyl-CoA + Putrescine <=> CoA + N-Acetylputrescine (R01154, EC 2.3.1.57). Catalysed by diamine N-acetyltransferase: 139324961.
* Spermidine <=> Spermine. S-Adenosylmethioninamine + Spermidine <=> 5'-Methylthioadenosine + Spermine (R02869, EC 2.5.1.22). Catalysed by spermine synthase: SMS (139317082).
* 5-Hydroxy-N-formylkynurenine <=> 5-Hydroxykynurenine. 5-Hydroxy-N-formylkynurenine + H2O <=> 5-Hydroxykynurenine + Formate (R04911, EC 3.5.1.9). Catalysed by arylformamidase: AFMID.
* L-Noradrenaline <=> 3,4-Dihydroxymandelaldehyde. L-Noradrenaline + H2O + Oxygen <=> 3,4-Dihydroxymandelaldehyde + Ammonia + Hydrogen peroxide (R02532, EC 1.4.3.4). Catalysed by monoamine oxidase: 139316631.
* 3,4-Dihydroxymandelaldehyde <=> L-Adrenaline. L-Adrenaline + H2O + Oxygen <=> 3,4-Dihydroxymandelaldehyde + Methylamine + Hydrogen peroxide (R02919, EC 1.4.3.4). Catalysed by monoamine oxidase: 139316631.
* L-Adrenaline <=> L-Metanephrine. S-Adenosyl-L-methionine + L-Adrenaline <=> S-Adenosyl-L-homocysteine + L-Metanephrine (R02920, EC 2.1.1.6). Catalysed by catechol O-methyltransferase: TOMT, COMT.
* L-Metanephrine <=> 3-Methoxy-4-hydroxyphenylglycolaldehyde. L-Metanephrine + H2O + Oxygen <=> 3-Methoxy-4-hydroxyphenylglycolaldehyde + Hydrogen peroxide + Methylamine (R04894, EC 1.4.3.4). Catalysed by monoamine oxidase: 139316631.
* 3-Methoxy-4-hydroxyphenylglycolaldehyde <=> 3-Methoxy-4-hydroxymandelate. 3-Methoxy-4-hydroxyphenylglycolaldehyde + NAD+ + H2O <=> 3-Methoxy-4-hydroxymandelate + NADH + H+ (R04891, EC 1.2.1.5). Catalysed by aldehyde dehydrogenase (NAD(P)+): 139327367.
* 3-Methoxy-4-hydroxyphenylglycolaldehyde <=> 3-Methoxy-4-hydroxymandelate. 3-Methoxy-4-hydroxyphenylglycolaldehyde + NADP+ + H2O <=> 3-Methoxy-4-hydroxymandelate + NADPH + H+ (R04892, EC 1.2.1.5). Catalysed by aldehyde dehydrogenase (NAD(P)+): 139327367.
* 3,4-Dihydroxymandelaldehyde <=> 3,4-Dihydroxyphenylethyleneglycol. 3,4-Dihydroxyphenylethyleneglycol + NAD+ <=> 3,4-Dihydroxymandelaldehyde + NADH + H+ (R04880, EC 1.1.1.1). Catalysed by S-(hydroxymethyl)glutathione dehydrogenase / alcohol dehydrogenase: 139320056; alcohol dehydrogenase 1/7: 139320675, 139320678, 139320776.
* 3,4-Dihydroxyphenylethyleneglycol <=> 3-Methoxy-4-hydroxyphenylethyleneglycol. S-Adenosyl-L-methionine + 3,4-Dihydroxyphenylethyleneglycol <=> S-Adenosyl-L-homocysteine + 3-Methoxy-4-hydroxyphenylethyleneglycol (R04881, EC 2.1.1.6). Catalysed by catechol O-methyltransferase: TOMT, COMT.
